# Cardiolipin Biosynthesis CL(10:0/i-15:0/i-18:0/i-18:0) (SMP0181612, PW183304)

Organism: Homo sapiens
Category: Metabolic

## Reactions among these elements
1. Dihydroxyacetone phosphate + NADH => Glycerol 3-phosphate + NAD; catalyst: Glycerol-3-phosphate dehydrogenase [NAD(+)], cytoplasmic (GPD1)
2. Decanoyl-CoA + Glycerol 3-phosphate => Coenzyme A + LysoPA(10:0/0:0); catalyst: Glycerol-3-phosphate acyltransferase (GPAM), glycerol-3-phosphate acyltransferase
3. LysoPA(10:0/0:0) + Isopentadecanoyl-CoA => Coenzyme A + PA(10:0/i-15:0); catalyst: 1-Acyl-sn-glycerol-3-phosphate acyltransferase epsilon

## Proteins
Glycerol-3-phosphate dehydrogenase [NAD(+)], cytoplasmic (GPD1, P21695); 1-Acyl-sn-glycerol-3-phosphate acyltransferase epsilon (AGPAT5, Q9NUQ2); Phosphatidate cytidylyltransferase 2 (CDS2, O95674); CDP-diacylglycerol--glycerol-3-phosphate 3-phosphatidyltransferase, mitochondrial (PGS1, Q32NB8); Phosphatidylglycerophosphatase and protein-tyrosine phosphatase 1 (PTPMT1, Q8WUK0); Cardiolipin synthase (CRLS1, Q9UJA2); Glycerol-3-phosphate acyltransferase

## Genes in the diagram
GPAM

## Metabolites
CDP-DG(i-18:0/i-18:0); Coenzyme A; Cytidine monophosphate; Cytidine triphosphate; Decanoyl-CoA; Dihydroxyacetone phosphate; Glycerol 3-phosphate; Hydrogen Ion; Isopentadecanoyl-CoA; LysoPA(10:0/0:0); NAD; NADH; PA(10:0/i-15:0); PG(16:0/16:0); Phosphate; Pyrophosphate; Water

## Description
Cardiolipin (CL) is an important component of the inner mitochondrial membrane where it constitutes about 20% of the total lipid composition. It is essential for the optimal function of numerous enzymes that are involved in mitochondrial energy metabolism (Wikipedia). Cardiolipin biosynthesis occurs mainly in the mitochondria, but there also exists an alternative synthesis route for CDP-diacylglycerol that takes place in the endoplasmic reticulum. This second route may supplement this pathway. All membrane-localized enzymes are coloured dark green in the image. First, dihydroxyacetone phosphate (or glycerone phosphate) from glycolysis is used by the cytosolic enzyme glycerol-3-phosphate dehydrogenase [NAD(+)] to synthesize sn-glycerol 3-phosphate. Second, the mitochondrial outer membrane enzyme glycerol-3-phosphate acyltransferase esterifies an acyl-group to the sn-1 position of sn-glycerol 3-phosphate to form 1-acyl-sn-glycerol 3-phosphate (lysophosphatidic acid or LPA). Third, the enzyme 1-acyl-sn-glycerol-3-phosphate acyltransferase converts LPA into phosphatidic acid (PA or 1,2-diacyl-sn-glycerol 3-phosphate) by esterifying an acyl-group to the sn-2 position of the glycerol backbone. PA is then transferred to the inner mitochondrial membrane to continue cardiolipin synthesis. Fourth, magnesium-dependent phosphatidate cytidylyltransferase catalyzes the conversion of PA into CDP-diacylglycerol. Fifth, CDP-diacylglycerol--glycerol-3-phosphate 3-phosphatidyltransferase synthesizes phosphatidylglycerophosphate (PGP). Sixth, phosphatidylglycerophosphatase and protein-tyrosine phosphatase dephosphorylates PGP to form phosphatidylglycerol (PG). Last, cardiolipin synthase catalyzes the synthesis of cardiolipin by transferring a phosphatidyl group from a second CDP-diacylglycerol to PG. It requires a divalent metal cation cofactor.

## References
PMID 16678169, PMID 21173190, PMID 22409430, PMID 16460752, PMID 24549054, PMID 7772607, PMID 14702039, PMID 17974005